Exchange and demand reactions in Mycolicibacterium neoaurum
Subsystem of 1795.26 (emmamglass/ProbioticsAndWomensHealth), a genome-scale metabolic model of Mycolicibacterium neoaurum. It holds 47 reactions.

Boundary reactions, extracellular, both ways: L-Methionine; Adenosine; Citrulline; L-Leucine; Ca2+; Thyminose; L-Valine; Fe2+; Deoxycytidine; Mg; BIOT; Riboflavin; Cl-; K+; L-Tyrosine; PAN; Na+; L-Phenylalanine; Citrate; L-Tryptophan; Pyridoxol; Thiamin; Phosphate; Oxaloacetate; Tetrathionate; Mn2+; Co2+; H2O; H+; methymenaquinol 7; Sulfite; L-Alanine; L-Arginine; L-Asparagine; L-Aspartate; L-Cysteine; L-Glutamine; L-Glutamate; Glycine; L-Histidine; L-Isoleucine; L-Lysine; L-Proline; L-Serine; L-Threonine; D-Glucose.

Boundary reactions, cytosol, leaves the system: Biomass.